A KEGG organism pathway
Organism: Helcococcus ovis (Prokaryotes > Bacteria > other Bacillota > Helcococcus)
Derived from the reference map by orthology, which does not show that the pathway is active here.

Reactions:
- 2-Oxoglutarate => Succinyl-CoA. 2-Oxoglutarate + CoA + NAD+ <=> Succinyl-CoA + CO2 + NADH + H+ (R08549, EC 1.2.1.105). Catalysed by dihydrolipoyl dehydrogenase: lpdA (EQF90_007560).
- 2-Oxoadipate => Glutaryl-CoA. 2-Oxoadipate + CoA + NAD+ <=> Glutaryl-CoA + CO2 + NADH + H+ (R01933, EC 1.2.1.-). Catalysed by dihydrolipoyl dehydrogenase: lpdA.
- Pyruvate => Acetyl-CoA. Pyruvate + CoA + NAD+ <=> Acetyl-CoA + CO2 + NADH + H+ (R00209, EC 1.2.1.104). Catalysed by pyruvate dehydrogenase E1 component subunit alpha: EQF90_007575; pyruvate dehydrogenase E1 component subunit beta: EQF90_007570; dihydrolipoyl dehydrogenase: lpdA; pyruvate dehydrogenase E2 component (dihydrolipoyllysine-residue acetyltransferase): EQF90_007565.
- 3-Methyl-2-oxobutanoic acid => 2-Methylpropanoyl-CoA. 3-Methyl-2-oxobutanoic acid + CoA + NAD+ <=> 2-Methylpropanoyl-CoA + CO2 + NADH + H+ (R01210, EC 1.2.1.25). Catalysed by dihydrolipoyl dehydrogenase: lpdA.
- (S)-3-Methyl-2-oxopentanoic acid => (S)-2-Methylbutanoyl-CoA. (S)-3-Methyl-2-oxopentanoic acid + CoA + NAD+ <=> (S)-2-Methylbutanoyl-CoA + CO2 + NADH + H+ (R03171, EC 1.2.1.25). Catalysed by dihydrolipoyl dehydrogenase: lpdA.
- 4-Methyl-2-oxopentanoate => 3-Methylbutanoyl-CoA. 4-Methyl-2-oxopentanoate + CoA + NAD+ <=> 3-Methylbutanoyl-CoA + CO2 + NADH + H+ (R01651, EC 1.2.1.25). Catalysed by dihydrolipoyl dehydrogenase: lpdA.

The pathway described above: 2-Oxocarboxylic acid metabolism - Helcococcus ovis
KEGG pathway hov01210
Class: Pathway map

Modules complete in this genome:
- Pyruvate oxidation, pyruvate => acetyl-CoA (M00307)
